Biosynthesis of unsaturated fatty acids - Arthrobacter sp. FB24
KEGG pathway art01040
Organism: Arthrobacter sp. FB24 (Prokaryotes > Bacteria > Actinomycetota > Arthrobacter)
The steps and any description are KEGG's general ones. This genome's genes are matched to them by orthology.
Class: Metabolism > Lipid metabolism

## Reactions
* (6Z,9Z,12Z,15Z,18Z,21Z)-Tetracosahexaenoyl-CoA => (2E,6Z,9Z,12Z,15Z,18Z,21Z)-Tetracosaheptaenoyl-CoA. (6Z,9Z,12Z,15Z,18Z,21Z)-Tetracosahexaenoyl-CoA + Oxygen <=> (2E,6Z,9Z,12Z,15Z,18Z,21Z)-Tetracosaheptaenoyl-CoA + Hydrogen peroxide (R07934, EC 1.3.3.6). Catalysed by acyl-CoA oxidase: Arth_2142.
* (6Z,9Z,12Z,15Z,18Z)-Tetracosapentaenoyl-CoA => (2E,6Z,9Z,12Z,15Z,18Z)-Tetracosahexaenoyl-CoA. (6Z,9Z,12Z,15Z,18Z)-Tetracosapentaenoyl-CoA + Oxygen <=> (2E,6Z,9Z,12Z,15Z,18Z)-Tetracosahexaenoyl-CoA + Hydrogen peroxide (R07950, EC 1.3.3.6). Catalysed by acyl-CoA oxidase: Arth_2142.
* Palmitoyl-CoA => Hexadecanoic acid. Palmitoyl-CoA + H2O <=> CoA + Hexadecanoic acid (R01274, EC 3.1.2.20). Catalysed by acyl-CoA thioesterase II: Arth_2417.
* Links Stearoyl-CoA and Oleoyl-CoA. Stearoyl-CoA + NADPH + H+ + Oxygen <=> Oleoyl-CoA + NADP+ + 2 H2O (R12048, EC 1.14.19.-). Catalysed by NADPH-dependent stearoyl-CoA 9-desaturase: Arth_0195; stearoyl-CoA 9-desaturase NADPH oxidoreductase: Arth_0194.
